iPSC_DA (opencobra/cobratoolbox): Taurine and hypotaurine metabolism
Organism: Homo sapiens
6 reactions and 6 genes.

reaction | equation | compartment | EC | gene rule | PMID
CYSO: Cysteine Oxidase | Oxygen + L-Cysteine => 2 H+ + 3-Sulfino-L-Alanine | cytosol | 1.13.11.20 | CDO1 | -
3SALAOX: Cysteinesulfinic Acid Oxidase | Oxygen + 2 H+ + 2 3-Sulfino-L-Alanine => 2 L-Cysteic Acid | cytosol | - | - | -
LCYSTCBOXL: 3-Sulfoalanine Carboxy-Lyase | H+ + L-Cysteic Acid => CO2 + Taurine | cytosol | 4.1.1.15, 4.1.1.29 | (CSAD) or (GAD1) or (GAD2) or (GAD1) | -
TAURtcx: Taurine Transport (Sodium Symport) (Cytosol to Peroxisome) | Sodium [cytosol] + Taurine [cytosol] <=> Taurine [peroxisome] + Sodium [peroxisome] | several | - | SLC6A6 | -
r0539: Cysteamine:Oxygen Oxidoreductase | Oxygen + Cysteamine => H+ + Hypotaurine | cytosol | - | ADO | -
HYPTROX: Hypotaurine Oxidase | Oxygen + 2 Hypotaurine => 2 Taurine | cytosol | - | - | -

Genes: CDO1, CSAD, GAD1, GAD2, SLC6A6, ADO